metacyc:adenine salvage in Escherichia coli K-12
Subsystem of Escherichia coli str. K-12 substr. MG1655 (brsynth/rpExtractSink), a genome-scale metabolic model of Escherichia coli K-12. It holds 3 reactions and 4 genes.
The model file names no subsystems; reactions are grouped by the subsystem or pathway that their identifiers have in BiGG, VMH, KEGG or MetaCyc, so a group may be only a fragment of its pathway.

reaction | equation | compartment | EC | gene rule | PMID
R9C45651E | H(+) + adenine + H2O → NH4(+) + hypoxanthine | cytoplasm | 3.5.4.2 | ADEC_ECOLI | -
R5714A26 | hypoxanthine + 5-phospho-alpha-D-ribose 1-diphosphate → diphosphate + IMP | cytoplasm | 2.4.2.8 | HPRT_ECOLI or XGPT_ECOLI | -
RCB51EE07 | adenine + 5-phospho-alpha-D-ribose 1-diphosphate → diphosphate + AMP | cytoplasm | 2.4.2.7, 2.4.2.8 | APT_ECOLI | -